# Metabolic pathways - Streptococcus sp. VT 162 (part 1 of 4)
KEGG pathway stv01100
Organism: Streptococcus sp. VT 162 (Prokaryotes > Bacteria > Bacilli > Streptococcus)
The steps and any description are KEGG's general ones. This genome's genes are matched to them by orthology.
Class: Pathway map

Fatty acid biosynthesis, elongation (module M00083, complete in this genome)
1. Acetyl-[acyl-carrier protein] + Malonyl-[acyl-carrier protein] <=> Acetoacetyl-[acp]. Acetyl-[acyl-carrier protein] + Malonyl-[acyl-carrier protein] <=> Acetoacetyl-[acp] + CO2 + Acyl-carrier protein (R04355, EC 2.3.1.179). Catalysed by 3-oxoacyl-[acyl-carrier-protein] synthase II: V470_07845.
2. Acetoacetyl-[acp] <=> (3R)-3-Hydroxybutanoyl-[acyl-carrier protein]. (3R)-3-Hydroxybutanoyl-[acyl-carrier protein] + NADP+ <=> Acetoacetyl-[acp] + NADPH + H+ (R04533, EC 1.1.1.100). Catalysed by 3-oxoacyl-[acyl-carrier protein] reductase: fabG (V470_05625), V470_07850.
3. (3R)-3-Hydroxybutanoyl-[acyl-carrier protein] <=> But-2-enoyl-[acyl-carrier protein]. (3R)-3-Hydroxybutanoyl-[acyl-carrier protein] <=> But-2-enoyl-[acyl-carrier protein] + H2O (R04428, EC 4.2.1.59). Catalysed by 3-hydroxyacyl-[acyl-carrier-protein] dehydratase: V470_07835.
4. But-2-enoyl-[acyl-carrier protein] <=> Butyryl-[acp]. Butyryl-[acp] + NAD+ <=> But-2-enoyl-[acyl-carrier protein] + NADH + H+ (R04429, EC 1.3.1.9). Catalysed by enoyl-[acyl-carrier protein] reductase II: V470_07860.
5. Butyryl-[acp] + Malonyl-[acyl-carrier protein] <=> 3-Oxohexanoyl-[acp]. Butyryl-[acp] + Malonyl-[acyl-carrier protein] <=> 3-Oxohexanoyl-[acp] + CO2 + Acyl-carrier protein (R04952, EC 2.3.1.179). Catalysed by 3-oxoacyl-[acyl-carrier-protein] synthase II: V470_07845.
6. 3-Oxohexanoyl-[acp] <=> (3R)-3-Hydroxyhexanoyl-[acyl-carrier protein]. (3R)-3-Hydroxyhexanoyl-[acyl-carrier protein] + NADP+ <=> 3-Oxohexanoyl-[acp] + NADPH + H+ (R04953, EC 1.1.1.100). Catalysed by 3-oxoacyl-[acyl-carrier protein] reductase: fabG, V470_07850.
7. (3R)-3-Hydroxyhexanoyl-[acyl-carrier protein] <=> trans-Hex-2-enoyl-[acp]. (3R)-3-Hydroxyhexanoyl-[acyl-carrier protein] <=> trans-Hex-2-enoyl-[acp] + H2O (R04954, EC 4.2.1.59). Catalysed by 3-hydroxyacyl-[acyl-carrier-protein] dehydratase: V470_07835.
8. trans-Hex-2-enoyl-[acp] <=> Hexanoyl-[acp]. Hexanoyl-[acp] + NAD+ <=> trans-Hex-2-enoyl-[acp] + NADH + H+ (R04955, EC 1.3.1.9). Catalysed by enoyl-[acyl-carrier protein] reductase II: V470_07860.
9. Hexanoyl-[acp] + Malonyl-[acyl-carrier protein] <=> 3-Oxooctanoyl-[acp]. Hexanoyl-[acp] + Malonyl-[acyl-carrier protein] <=> 3-Oxooctanoyl-[acp] + CO2 + Acyl-carrier protein (R04957, EC 2.3.1.179). Catalysed by 3-oxoacyl-[acyl-carrier-protein] synthase II: V470_07845.
10. 3-Oxooctanoyl-[acp] <=> (3R)-3-Hydroxyoctanoyl-[acyl-carrier protein]. (3R)-3-Hydroxyoctanoyl-[acyl-carrier protein] + NADP+ <=> 3-Oxooctanoyl-[acp] + NADPH + H+ (R04536, EC 1.1.1.100). Catalysed by 3-oxoacyl-[acyl-carrier protein] reductase: fabG, V470_07850.
11. (3R)-3-Hydroxyoctanoyl-[acyl-carrier protein] <=> trans-Oct-2-enoyl-[acp]. (3R)-3-Hydroxyoctanoyl-[acyl-carrier protein] <=> trans-Oct-2-enoyl-[acp] + H2O (R04537, EC 4.2.1.59). Catalysed by 3-hydroxyacyl-[acyl-carrier-protein] dehydratase: V470_07835.
12. trans-Oct-2-enoyl-[acp] <=> Octanoyl-[acp]. Octanoyl-[acp] + NAD+ <=> trans-Oct-2-enoyl-[acp] + NADH + H+ (R04958, EC 1.3.1.9). Catalysed by enoyl-[acyl-carrier protein] reductase II: V470_07860.
13. Octanoyl-[acp] + Malonyl-[acyl-carrier protein] <=> 3-Oxodecanoyl-[acp]. Octanoyl-[acp] + Malonyl-[acyl-carrier protein] <=> 3-Oxodecanoyl-[acp] + CO2 + Acyl-carrier protein (R04960, EC 2.3.1.179). Catalysed by 3-oxoacyl-[acyl-carrier-protein] synthase II: V470_07845.
14. 3-Oxodecanoyl-[acp] <=> (3R)-3-Hydroxydecanoyl-[acyl-carrier protein]. (3R)-3-Hydroxydecanoyl-[acyl-carrier protein] + NADP+ <=> 3-Oxodecanoyl-[acp] + NADPH (R04534, EC 1.1.1.100). Catalysed by 3-oxoacyl-[acyl-carrier protein] reductase: fabG, V470_07850.
15. (3R)-3-Hydroxydecanoyl-[acyl-carrier protein] <=> trans-Dec-2-enoyl-[acp]. (3R)-3-Hydroxydecanoyl-[acyl-carrier protein] <=> trans-Dec-2-enoyl-[acp] + H2O (R04535, EC 4.2.1.59). Catalysed by 3-hydroxyacyl-[acyl-carrier-protein] dehydratase: V470_07835.
16. trans-Dec-2-enoyl-[acp] <=> Decanoyl-[acp]. Decanoyl-[acp] + NAD+ <=> trans-Dec-2-enoyl-[acp] + NADH + H+ (R04961, EC 1.3.1.9). Catalysed by enoyl-[acyl-carrier protein] reductase II: V470_07860.
17. Decanoyl-[acp] + Malonyl-[acyl-carrier protein] <=> 3-Oxododecanoyl-[acp]. Decanoyl-[acp] + Malonyl-[acyl-carrier protein] <=> 3-Oxododecanoyl-[acp] + CO2 + Acyl-carrier protein (R04963, EC 2.3.1.179). Catalysed by 3-oxoacyl-[acyl-carrier-protein] synthase II: V470_07845.
18. 3-Oxododecanoyl-[acp] <=> (3R)-3-Hydroxydodecanoyl-[acyl-carrier protein]. (3R)-3-Hydroxydodecanoyl-[acyl-carrier protein] + NADP+ <=> 3-Oxododecanoyl-[acp] + NADPH + H+ (R04964, EC 1.1.1.100). Catalysed by 3-oxoacyl-[acyl-carrier protein] reductase: fabG, V470_07850.
19. (3R)-3-Hydroxydodecanoyl-[acyl-carrier protein] <=> trans-Dodec-2-enoyl-[acp]. (3R)-3-Hydroxydodecanoyl-[acyl-carrier protein] <=> trans-Dodec-2-enoyl-[acp] + H2O (R04965, EC 4.2.1.59). Catalysed by 3-hydroxyacyl-[acyl-carrier-protein] dehydratase: V470_07835.
20. trans-Dodec-2-enoyl-[acp] <=> Dodecanoyl-[acyl-carrier protein]. Dodecanoyl-[acyl-carrier protein] + NAD+ <=> trans-Dodec-2-enoyl-[acp] + NADH + H+ (R04724, EC 1.3.1.9). Catalysed by enoyl-[acyl-carrier protein] reductase II: V470_07860.
21. Dodecanoyl-[acyl-carrier protein] + Malonyl-[acyl-carrier protein] <=> 3-Oxotetradecanoyl-[acp]. Dodecanoyl-[acyl-carrier protein] + Malonyl-[acyl-carrier protein] <=> 3-Oxotetradecanoyl-[acp] + CO2 + Acyl-carrier protein (R04726, EC 2.3.1.179). Catalysed by 3-oxoacyl-[acyl-carrier-protein] synthase II: V470_07845.
22. 3-Oxotetradecanoyl-[acp] <=> (3R)-3-Hydroxytetradecanoyl-[acyl-carrier protein]. (3R)-3-Hydroxytetradecanoyl-[acyl-carrier protein] + NADP+ <=> 3-Oxotetradecanoyl-[acp] + NADPH + H+ (R04566, EC 1.1.1.100). Catalysed by 3-oxoacyl-[acyl-carrier protein] reductase: fabG, V470_07850.
23. (3R)-3-Hydroxytetradecanoyl-[acyl-carrier protein] <=> trans-Tetradec-2-enoyl-[acp]. (3R)-3-Hydroxytetradecanoyl-[acyl-carrier protein] <=> trans-Tetradec-2-enoyl-[acp] + H2O (R04568, EC 4.2.1.59). Catalysed by 3-hydroxyacyl-[acyl-carrier-protein] dehydratase: V470_07835.
24. trans-Tetradec-2-enoyl-[acp] <=> Tetradecanoyl-[acp]. Tetradecanoyl-[acp] + NAD+ <=> trans-Tetradec-2-enoyl-[acp] + NADH + H+ (R04966, EC 1.3.1.9). Catalysed by enoyl-[acyl-carrier protein] reductase II: V470_07860.
25. Tetradecanoyl-[acp] + Malonyl-[acyl-carrier protein] <=> 3-Oxohexadecanoyl-[acp]. Tetradecanoyl-[acp] + Malonyl-[acyl-carrier protein] <=> 3-Oxohexadecanoyl-[acp] + CO2 + Acyl-carrier protein (R04968, EC 2.3.1.179). Catalysed by 3-oxoacyl-[acyl-carrier-protein] synthase II: V470_07845.
26. 3-Oxohexadecanoyl-[acp] <=> (3R)-3-Hydroxypalmitoyl-[acyl-carrier protein]. (3R)-3-Hydroxypalmitoyl-[acyl-carrier protein] + NADP+ <=> 3-Oxohexadecanoyl-[acp] + NADPH + H+ (R04543, EC 1.1.1.100). Catalysed by 3-oxoacyl-[acyl-carrier protein] reductase: fabG, V470_07850.
27. (3R)-3-Hydroxypalmitoyl-[acyl-carrier protein] <=> trans-Hexadec-2-enoyl-[acp]. (3R)-3-Hydroxypalmitoyl-[acyl-carrier protein] <=> trans-Hexadec-2-enoyl-[acp] + H2O (R04544, EC 4.2.1.59). Catalysed by 3-hydroxyacyl-[acyl-carrier-protein] dehydratase: V470_07835.
28. trans-Hexadec-2-enoyl-[acp] <=> Hexadecanoyl-[acp]. Hexadecanoyl-[acp] + NAD+ <=> trans-Hexadec-2-enoyl-[acp] + NADH + H+ (R04969, EC 1.3.1.9). Catalysed by enoyl-[acyl-carrier protein] reductase II: V470_07860.

Valine/isoleucine biosynthesis, pyruvate => valine / 2-oxobutanoate => isoleucine (module M00019, complete in this genome)
1. Pyruvate <=> (S)-2-Acetolactate. (S)-2-Acetolactate + CO2 <=> 2 Pyruvate (R00226, EC 2.2.1.6). Catalysed by acetolactate synthase I/II/III large subunit: V470_08270; acetolactate synthase I/III small subunit: V470_08265.
2. (S)-2-Acetolactate <=> 3-Hydroxy-3-methyl-2-oxobutanoic acid (R05071, EC 1.1.1.86). Catalysed by ketol-acid reductoisomerase: V470_08260.
3. 3-Hydroxy-3-methyl-2-oxobutanoic acid => (R)-2,3-Dihydroxy-3-methylbutanoate. (R)-2,3-Dihydroxy-3-methylbutanoate + NADP+ <=> 3-Hydroxy-3-methyl-2-oxobutanoic acid + NADPH + H+ (R04440, EC 1.1.1.86). Catalysed by ketol-acid reductoisomerase: V470_08260.
- Alternative to steps 2-3: (S)-2-Acetolactate => (R)-2,3-Dihydroxy-3-methylbutanoate. (R)-2,3-Dihydroxy-3-methylbutanoate + NADP+ <=> (S)-2-Acetolactate + NADPH + H+ (R04439, EC 1.1.1.86). Catalysed by ketol-acid reductoisomerase: V470_08260.
4. (R)-2,3-Dihydroxy-3-methylbutanoate <=> 3-Methyl-2-oxobutanoic acid. (R)-2,3-Dihydroxy-3-methylbutanoate <=> 3-Methyl-2-oxobutanoic acid + H2O (R04441, EC 4.2.1.9). Catalysed by dihydroxy-acid dehydratase: V470_00535.
5. 3-Methyl-2-oxobutanoic acid <=> L-Valine. L-Valine + 2-Oxoglutarate <=> 3-Methyl-2-oxobutanoic acid + L-Glutamate (R01214, EC 2.6.1.42). Catalysed by branched-chain amino acid aminotransferase: V470_03790.
6. New starting compound: 2-Oxobutanoate <=> (S)-2-Aceto-2-hydroxybutanoate. Pyruvate + 2-Oxobutanoate <=> (S)-2-Aceto-2-hydroxybutanoate + CO2 (R08648, EC 2.2.1.6). Catalysed by acetolactate synthase I/II/III large subunit: V470_08270; acetolactate synthase I/III small subunit: V470_08265.
7. (S)-2-Aceto-2-hydroxybutanoate <=> (R)-3-Hydroxy-3-methyl-2-oxopentanoate (R05069, EC 1.1.1.86). Catalysed by ketol-acid reductoisomerase: V470_08260.
8. (R)-3-Hydroxy-3-methyl-2-oxopentanoate => (R)-2,3-Dihydroxy-3-methylpentanoate. (R)-2,3-Dihydroxy-3-methylpentanoate + NADP+ <=> (R)-3-Hydroxy-3-methyl-2-oxopentanoate + NADPH + H+ (R05068, EC 1.1.1.86). Catalysed by ketol-acid reductoisomerase: V470_08260.
9. (R)-2,3-Dihydroxy-3-methylpentanoate <=> (S)-3-Methyl-2-oxopentanoic acid. (R)-2,3-Dihydroxy-3-methylpentanoate <=> (S)-3-Methyl-2-oxopentanoic acid + H2O (R05070, EC 4.2.1.9). Catalysed by dihydroxy-acid dehydratase: V470_00535.
10. (S)-3-Methyl-2-oxopentanoic acid <=> L-Isoleucine. L-Isoleucine + 2-Oxoglutarate <=> (S)-3-Methyl-2-oxopentanoic acid + L-Glutamate (R02199, EC 2.6.1.42). Catalysed by branched-chain amino acid aminotransferase: V470_03790.

De novo purine biosynthesis, PRPP + glutamine => IMP (module M00048, complete in this genome)
1. 5-Phospho-alpha-D-ribose 1-diphosphate + L-Glutamine <=> 5-Phosphoribosylamine. 5-Phosphoribosylamine + Diphosphate + L-Glutamate <=> L-Glutamine + 5-Phospho-alpha-D-ribose 1-diphosphate + H2O (R01072, EC 2.4.2.14). Catalysed by amidophosphoribosyltransferase: V470_00235.
2. 5-Phosphoribosylamine <=> 5'-Phosphoribosylglycinamide. ATP + 5-Phosphoribosylamine + Glycine <=> ADP + Orthophosphate + 5'-Phosphoribosylglycinamide (R04144, EC 6.3.4.13). Catalysed by phosphoribosylamine---glycine ligase: V470_00255.
3. 5'-Phosphoribosylglycinamide <=> 5'-Phosphoribosyl-N-formylglycinamide. 10-Formyltetrahydrofolate + 5'-Phosphoribosylglycinamide <=> Tetrahydrofolate + 5'-Phosphoribosyl-N-formylglycinamide (R04325, EC 2.1.2.2). Catalysed by phosphoribosylglycinamide formyltransferase 1: V470_00245.
4. 5'-Phosphoribosyl-N-formylglycinamide <=> 2-(Formamido)-N1-(5'-phosphoribosyl)acetamidine. ATP + 5'-Phosphoribosyl-N-formylglycinamide + L-Glutamine + H2O <=> ADP + Orthophosphate + 2-(Formamido)-N1-(5'-phosphoribosyl)acetamidine + L-Glutamate (R04463, EC 6.3.5.3). Catalysed by phosphoribosylformylglycinamidine synthase: V470_00230.
5. 2-(Formamido)-N1-(5'-phosphoribosyl)acetamidine <=> Aminoimidazole ribotide. ATP + 2-(Formamido)-N1-(5'-phosphoribosyl)acetamidine <=> ADP + Orthophosphate + Aminoimidazole ribotide (R04208, EC 6.3.3.1). Catalysed by phosphoribosylformylglycinamidine cyclo-ligase: V470_00240.
6. Aminoimidazole ribotide <=> 5-Carboxyamino-1-(5-phospho-D-ribosyl)imidazole. ATP + Aminoimidazole ribotide + HCO3- <=> ADP + Orthophosphate + 5-Carboxyamino-1-(5-phospho-D-ribosyl)imidazole (R07404, EC 6.3.4.18). Catalysed by 5-(carboxyamino)imidazole ribonucleotide synthase: V470_00265.
7. 5-Carboxyamino-1-(5-phospho-D-ribosyl)imidazole <=> 1-(5-Phospho-D-ribosyl)-5-amino-4-imidazolecarboxylate (R07405, EC 5.4.99.18). Catalysed by 5-(carboxyamino)imidazole ribonucleotide mutase: V470_00260.
8. 1-(5-Phospho-D-ribosyl)-5-amino-4-imidazolecarboxylate <=> 1-(5'-Phosphoribosyl)-5-amino-4-(N-succinocarboxamide)-imidazole. ATP + 1-(5-Phospho-D-ribosyl)-5-amino-4-imidazolecarboxylate + L-Aspartate <=> ADP + Orthophosphate + 1-(5'-Phosphoribosyl)-5-amino-4-(N-succinocarboxamide)-imidazole (R04591, EC 6.3.2.6). Catalysed by phosphoribosylaminoimidazole-succinocarboxamide synthase: V470_00225.
9. 1-(5'-Phosphoribosyl)-5-amino-4-(N-succinocarboxamide)-imidazole <=> 1-(5'-Phosphoribosyl)-5-amino-4-imidazolecarboxamide. 1-(5'-Phosphoribosyl)-5-amino-4-(N-succinocarboxamide)-imidazole <=> Fumarate + 1-(5'-Phosphoribosyl)-5-amino-4-imidazolecarboxamide (R04559, EC 4.3.2.2). Catalysed by adenylosuccinate lyase: V470_00290.
10. 1-(5'-Phosphoribosyl)-5-amino-4-imidazolecarboxamide <=> 1-(5'-Phosphoribosyl)-5-formamido-4-imidazolecarboxamide. 10-Formyltetrahydrofolate + 1-(5'-Phosphoribosyl)-5-amino-4-imidazolecarboxamide <=> Tetrahydrofolate + 1-(5'-Phosphoribosyl)-5-formamido-4-imidazolecarboxamide (R04560, EC 2.1.2.3). Catalysed by phosphoribosylaminoimidazolecarboxamide formyltransferase / IMP cyclohydrolase: V470_00250.
11. 1-(5'-Phosphoribosyl)-5-formamido-4-imidazolecarboxamide <=> IMP. IMP + H2O <=> 1-(5'-Phosphoribosyl)-5-formamido-4-imidazolecarboxamide (R01127, EC 3.5.4.10). Catalysed by phosphoribosylaminoimidazolecarboxamide formyltransferase / IMP cyclohydrolase: V470_00250.

Glycolysis (Embden-Meyerhof pathway), glucose => pyruvate (module M00001, complete in this genome)
1. alpha-D-Glucose <=> alpha-D-Glucose 6-phosphate. ATP + alpha-D-Glucose <=> ADP + alpha-D-Glucose 6-phosphate (R01786, EC 2.7.1.2). Catalysed by glucokinase: V470_03130.
2. alpha-D-Glucose 6-phosphate <=> D-Fructose 6-phosphate (R13199, EC 5.3.1.9). Catalysed by glucose-6-phosphate isomerase: pgi (V470_00705).
3. D-Fructose 6-phosphate <=> D-Fructose 1,6-bisphosphate. ATP + D-Fructose 6-phosphate <=> ADP + D-Fructose 1,6-bisphosphate (R00756, EC 2.7.1.11). Catalysed by 6-phosphofructokinase 1: V470_05360.
4. D-Fructose 1,6-bisphosphate <=> Glycerone phosphate + D-Glyceraldehyde 3-phosphate (R01068, EC 4.1.2.13). Catalysed by fructose-bisphosphate aldolase, class II: V470_06985.
5. Glycerone phosphate <=> D-Glyceraldehyde 3-phosphate. D-Glyceraldehyde 3-phosphate <=> Glycerone phosphate (R01015, EC 5.3.1.1). Catalysed by triosephosphate isomerase (TIM): V470_07095.
6. D-Glyceraldehyde 3-phosphate <=> 3-Phospho-D-glyceroyl phosphate. D-Glyceraldehyde 3-phosphate + Orthophosphate + NAD+ <=> 3-Phospho-D-glyceroyl phosphate + NADH + H+ (R01061, EC 1.2.1.12). Catalysed by glyceraldehyde 3-phosphate dehydrogenase (phosphorylating): V470_00925.
7. 3-Phospho-D-glyceroyl phosphate <=> 3-Phospho-D-glycerate. ATP + 3-Phospho-D-glycerate <=> ADP + 3-Phospho-D-glyceroyl phosphate (R01512, EC 2.7.2.3). Catalysed by phosphoglycerate kinase: V470_01630.
8. 3-Phospho-D-glycerate <=> 2-Phospho-D-glycerate. 2-Phospho-D-glycerate <=> 3-Phospho-D-glycerate (R01518, EC 5.4.2.11). Catalysed by 2,3-bisphosphoglycerate-dependent phosphoglycerate mutase: V470_02680, V470_06975.
9. 2-Phospho-D-glycerate <=> Phosphoenolpyruvate. 2-Phospho-D-glycerate <=> Phosphoenolpyruvate + H2O (R00658, EC 4.2.1.11). Catalysed by enolase 1/2/3: V470_04475.
10. Phosphoenolpyruvate <=> Pyruvate. ATP + Pyruvate <=> ADP + Phosphoenolpyruvate (R00200, EC 2.7.1.40). Catalysed by pyruvate kinase: V470_05355.

Methionine biosynthesis, aspartate => homoserine => methionine (module M00017, complete in this genome)
1. L-Aspartate <=> 4-Phospho-L-aspartate. ATP + L-Aspartate <=> ADP + 4-Phospho-L-aspartate (R00480, EC 2.7.2.4). Catalysed by aspartate kinase: V470_07885.
2. 4-Phospho-L-aspartate <=> L-Aspartate 4-semialdehyde. L-Aspartate 4-semialdehyde + Orthophosphate + NADP+ <=> 4-Phospho-L-aspartate + NADPH + H+ (R02291, EC 1.2.1.11). Catalysed by aspartate-semialdehyde dehydrogenase: V470_04920.
3. L-Aspartate 4-semialdehyde <=> L-Homoserine. L-Homoserine + NAD+ <=> L-Aspartate 4-semialdehyde + NADH + H+ (R01773, EC 1.1.1.3). Catalysed by homoserine dehydrogenase: V470_03515. Alternatively: L-Homoserine + NADP+ <=> L-Aspartate 4-semialdehyde + NADPH + H+ (R01775, EC 1.1.1.3). Catalysed by homoserine dehydrogenase: V470_03515.
4. L-Homoserine <=> O-Succinyl-L-homoserine. Succinyl-CoA + L-Homoserine <=> CoA + O-Succinyl-L-homoserine (R01777, EC 2.3.1.46). Catalysed by homoserine O-succinyltransferase/O-acetyltransferase: V470_07105.
5. O-Succinyl-L-homoserine <=> L-Cystathionine. O-Succinyl-L-homoserine + L-Cysteine <=> L-Cystathionine + Succinate (R03260, EC 2.5.1.48). Catalysed by cystathionine gamma-synthase: V470_03010.
6. From the product of step 3: L-Homoserine <=> O-Phospho-L-homoserine. ATP + L-Homoserine <=> ADP + O-Phospho-L-homoserine (R01771, EC 2.7.1.39). Catalysed by homoserine kinase: V470_03520.
7. O-Phospho-L-homoserine <=> L-Cystathionine. Reaction R13363. No gene is listed for this step.
8. L-Cystathionine <=> L-Homocysteine. L-Cystathionine + H2O <=> L-Homocysteine + Ammonia + Pyruvate (R01286, EC 4.4.1.13). Catalysed by cysteine-S-conjugate beta-lyase: V470_03015.
9. L-Homocysteine <=> L-Methionine. 5-Methyltetrahydropteroyltri-L-glutamate + L-Homocysteine <=> Tetrahydropteroyltri-L-glutamate + L-Methionine (R04405, EC 2.1.1.14). Catalysed by 5-methyltetrahydropteroyltriglutamate--homocysteine methyltransferase: V470_07415.

Deoxyribonucleotide biosynthesis, ADP/GDP/CDP/UDP => dATP/dGTP/dCTP/dUTP (module M00053, complete in this genome)
1. ADP <=> dADP. dADP + Thioredoxin disulfide + H2O <=> Thioredoxin + ADP (R02017, EC 1.17.4.1). Catalysed by ribonucleoside-diphosphate reductase alpha chain: V470_10640; ribonucleoside-diphosphate reductase beta chain: V470_05030.
2. dADP <=> dATP. ATP + dADP <=> ADP + dATP (R01137, EC 2.7.4.6). Catalysed by nucleoside-diphosphate kinase: V470_08660.
3. New starting compound: GDP <=> dGDP. dGDP + Thioredoxin disulfide + H2O <=> GDP + Thioredoxin (R02019, EC 1.17.4.1). Catalysed by ribonucleoside-diphosphate reductase alpha chain: V470_10640; ribonucleoside-diphosphate reductase beta chain: V470_05030.
4. dGDP <=> dGTP. ATP + dGDP <=> ADP + dGTP (R01857, EC 2.7.4.6). Catalysed by nucleoside-diphosphate kinase: V470_08660.
5. New starting compound: CDP <=> dCDP. dCDP + Thioredoxin disulfide + H2O <=> Thioredoxin + CDP (R02024, EC 1.17.4.1). Catalysed by ribonucleoside-diphosphate reductase alpha chain: V470_10640; ribonucleoside-diphosphate reductase beta chain: V470_05030.
6. dCDP <=> dCTP. ATP + dCDP <=> ADP + dCTP (R02326, EC 2.7.4.6). Catalysed by nucleoside-diphosphate kinase: V470_08660.
7. New starting compound: UDP <=> dUDP. dUDP + Thioredoxin disulfide + H2O <=> Thioredoxin + UDP (R02018, EC 1.17.4.1). Catalysed by ribonucleoside-diphosphate reductase alpha chain: V470_10640; ribonucleoside-diphosphate reductase beta chain: V470_05030.
8. dUDP <=> dUTP. ATP + dUDP <=> ADP + dUTP (R02331, EC 2.7.4.6). Catalysed by nucleoside-diphosphate kinase: V470_08660.

PreQ1 biosynthesis, GTP => 7-Aminomethyl-7-deazaguanine (module M00988, complete in this genome)
1. GTP <=> Formamidopyrimidine nucleoside triphosphate. GTP + H2O <=> Formamidopyrimidine nucleoside triphosphate (R00428, EC 3.5.4.16). Catalysed by GTP cyclohydrolase IA: V470_01040.
2. Formamidopyrimidine nucleoside triphosphate <=> 2,5-Diaminopyrimidine nucleoside triphosphate. Formamidopyrimidine nucleoside triphosphate + H2O <=> 2,5-Diaminopyrimidine nucleoside triphosphate + Formate (R05046, EC 3.5.4.16). Catalysed by GTP cyclohydrolase IA: V470_01040.
3. 2,5-Diaminopyrimidine nucleoside triphosphate <=> 2,5-Diamino-6-(5'-triphosphoryl-3',4'-trihydroxy-2'-oxopentyl)-amino-4-oxopyrimidine (R05048, EC 3.5.4.16). Catalysed by GTP cyclohydrolase IA: V470_01040.
4. 2,5-Diamino-6-(5'-triphosphoryl-3',4'-trihydroxy-2'-oxopentyl)-amino-4-oxopyrimidine <=> 7,8-Dihydroneopterin 3'-triphosphate. 7,8-Dihydroneopterin 3'-triphosphate + H2O <=> 2,5-Diamino-6-(5'-triphosphoryl-3',4'-trihydroxy-2'-oxopentyl)-amino-4-oxopyrimidine (R04639, EC 3.5.4.16). Catalysed by GTP cyclohydrolase IA: V470_01040.
5. 7,8-Dihydroneopterin 3'-triphosphate <=> 6-Carboxy-5,6,7,8-tetrahydropterin. 7,8-Dihydroneopterin 3'-triphosphate + H2O <=> 6-Carboxy-5,6,7,8-tetrahydropterin + Acetaldehyde + Triphosphate (R09959, EC 4.1.2.50). Catalysed by 6-pyruvoyltetrahydropterin/6-carboxytetrahydropterin synthase: V470_02305.
6. 6-Carboxy-5,6,7,8-tetrahydropterin <=> 7-Carboxy-7-carbaguanine. 6-Carboxy-5,6,7,8-tetrahydropterin <=> 7-Carboxy-7-carbaguanine + Ammonia (R10002, EC 4.3.99.3). Catalysed by 7-carboxy-7-deazaguanine synthase: V470_02300.
7. 7-Carboxy-7-carbaguanine <=> 7-Cyano-7-carbaguanine. 2 ATP + Ammonia + 7-Carboxy-7-carbaguanine <=> 2 AMP + 2 Diphosphate + 7-Cyano-7-carbaguanine (R09978, EC 6.3.4.20). Catalysed by 7-cyano-7-deazaguanine synthase: V470_02310.
8. 7-Cyano-7-carbaguanine <=> 7-Aminomethyl-7-carbaguanine. 7-Aminomethyl-7-carbaguanine + 2 NADP+ <=> 7-Cyano-7-carbaguanine + 2 NADPH + 2 H+ (R07605, EC 1.7.1.13). Catalysed by 7-cyano-7-deazaguanine reductase: V470_02295.

UDP-MurNAc biosynthesis, Fru-6P => UDP-MurNAc (module M00995, complete in this genome)
1. D-Fructose 6-phosphate <=> D-Glucosamine 6-phosphate. L-Glutamine + D-Fructose 6-phosphate <=> L-Glutamate + D-Glucosamine 6-phosphate (R00768, EC 2.6.1.16). Catalysed by glutamine---fructose-6-phosphate transaminase (isomerizing): V470_08730.
2. D-Glucosamine 6-phosphate <=> alpha-D-Glucosamine 1-phosphate. alpha-D-Glucosamine 1-phosphate <=> D-Glucosamine 6-phosphate (R02060, EC 5.4.2.10). Catalysed by phosphoglucosamine mutase: glmM (V470_02825).
3. alpha-D-Glucosamine 1-phosphate <=> N-Acetyl-alpha-D-glucosamine 1-phosphate. Acetyl-CoA + alpha-D-Glucosamine 1-phosphate <=> CoA + N-Acetyl-alpha-D-glucosamine 1-phosphate (R05332, EC 2.3.1.157). Catalysed by bifunctional UDP-N-acetylglucosamine pyrophosphorylase / glucosamine-1-phosphate N-acetyltransferase: glmU (V470_05160).
4. N-Acetyl-alpha-D-glucosamine 1-phosphate <=> UDP-N-acetyl-alpha-D-glucosamine. UTP + N-Acetyl-alpha-D-glucosamine 1-phosphate <=> Diphosphate + UDP-N-acetyl-alpha-D-glucosamine (R00416, EC 2.7.7.23). Catalysed by bifunctional UDP-N-acetylglucosamine pyrophosphorylase / glucosamine-1-phosphate N-acetyltransferase: glmU.
5. UDP-N-acetyl-alpha-D-glucosamine <=> UDP-N-acetyl-3-(1-carboxyvinyl)-D-glucosamine. Phosphoenolpyruvate + UDP-N-acetyl-alpha-D-glucosamine <=> UDP-N-acetyl-3-(1-carboxyvinyl)-D-glucosamine + Orthophosphate (R00660, EC 2.5.1.7). Catalysed by UDP-N-acetylglucosamine 1-carboxyvinyltransferase: V470_01220, V470_05350.
6. UDP-N-acetyl-3-(1-carboxyvinyl)-D-glucosamine <=> UDP-N-acetylmuramate. UDP-N-acetylmuramate + NAD+ <=> UDP-N-acetyl-3-(1-carboxyvinyl)-D-glucosamine + NADH + H+ (R03191, EC 1.3.1.98). Catalysed by UDP-N-acetylmuramate dehydrogenase: murB (V470_03365). Alternatively: UDP-N-acetylmuramate + NADP+ <=> UDP-N-acetyl-3-(1-carboxyvinyl)-D-glucosamine + NADPH + H+ (R03192, EC 1.3.1.98). Catalysed by UDP-N-acetylmuramate dehydrogenase: murB.

Tryptophan biosynthesis, chorismate => tryptophan (module M00023, complete in this genome)
1. Chorismate <=> Anthranilate. Chorismate + Ammonia <=> Anthranilate + Pyruvate + H2O (R00985, EC 4.1.3.27). Catalysed by anthranilate synthase component I: V470_02100; anthranilate synthase component II: V470_02105. Alternatively: Chorismate + L-Glutamine <=> Anthranilate + Pyruvate + L-Glutamate (R00986, EC 4.1.3.27). Catalysed by anthranilate synthase component I: V470_02100; anthranilate synthase component II: V470_02105.
2. Anthranilate <=> N-(5-Phospho-D-ribosyl)anthranilate. N-(5-Phospho-D-ribosyl)anthranilate + Diphosphate <=> Anthranilate + 5-Phospho-alpha-D-ribose 1-diphosphate (R01073, EC 2.4.2.18). Catalysed by anthranilate phosphoribosyltransferase: V470_02110.
3. N-(5-Phospho-D-ribosyl)anthranilate <=> 1-(2-Carboxyphenylamino)-1-deoxy-D-ribulose 5-phosphate (R03509, EC 5.3.1.24). Catalysed by phosphoribosylanthranilate isomerase: V470_02120.
4. 1-(2-Carboxyphenylamino)-1-deoxy-D-ribulose 5-phosphate <=> Indoleglycerol phosphate. 1-(2-Carboxyphenylamino)-1-deoxy-D-ribulose 5-phosphate <=> Indoleglycerol phosphate + CO2 + H2O (R03508, EC 4.1.1.48). Catalysed by indole-3-glycerol phosphate synthase: V470_02115.
5. Indoleglycerol phosphate <=> L-Tryptophan. L-Serine + Indoleglycerol phosphate <=> L-Tryptophan + D-Glyceraldehyde 3-phosphate + H2O (R02722, EC 4.2.1.20). Catalysed by tryptophan synthase alpha chain: V470_02130; tryptophan synthase beta chain: V470_02090, V470_02125.

Pyrimidine deoxyribonucleotide biosynthesis, UDP => dTTP (module M00938, complete in this genome)
1. UDP <=> dUDP. Reaction R02018 (V470_10640, V470_05030), as in step 7 of module M00053.
2. dUDP <=> dUTP. Reaction R02331 (V470_08660), as in step 8 of module M00053.
3. dUTP <=> dUMP. dUTP + H2O <=> dUMP + Diphosphate (R02100, EC 3.6.1.23). Catalysed by dUTP diphosphatase: V470_00130.
4. dUMP <=> dTMP. dUMP + 5,10-Methylenetetrahydrofolate <=> Dihydrofolate + dTMP (R02101, EC 2.1.1.45). Catalysed by thymidylate synthase: V470_03135.
5. dTMP <=> dTDP. ATP + dTMP <=> ADP + dTDP (R02094, EC 2.7.4.9). Catalysed by dTMP kinase: V470_05765.
6. dTDP <=> dTTP. ATP + dTDP <=> ADP + dTTP (R02093, EC 2.7.4.6). Catalysed by nucleoside-diphosphate kinase: V470_08660.

Guanine ribonucleotide biosynthesis, IMP => GDP,GTP (module M00050, complete in this genome)
1. IMP <=> Xanthosine 5'-phosphate. IMP + NAD+ + H2O <=> Xanthosine 5'-phosphate + NADH + H+ (R01130, EC 1.1.1.205). Catalysed by IMP dehydrogenase: V470_09760.
2. Xanthosine 5'-phosphate <=> GMP. ATP + Xanthosine 5'-phosphate + Ammonia <=> AMP + Diphosphate + GMP (R01230, EC 6.3.5.2). Catalysed by GMP synthase (glutamine-hydrolysing): V470_05285, V470_05550. Alternatively: ATP + Xanthosine 5'-phosphate + L-Glutamine + H2O <=> AMP + Diphosphate + GMP + L-Glutamate (R01231, EC 6.3.5.2). Catalysed by GMP synthase (glutamine-hydrolysing): V470_05285, V470_05550.
3. GMP <=> GDP. ATP + GMP <=> ADP + GDP (R00332, EC 2.7.4.8). Catalysed by guanylate kinase: V470_07570.
4. GDP <=> GTP. ATP + GDP <=> ADP + GTP (R00330, EC 2.7.4.6). Catalysed by nucleoside-diphosphate kinase: V470_08660.

Pyrimidine ribonucleotide biosynthesis, UMP => UDP/UTP,CDP/CTP (module M00052, complete in this genome)
1. UMP <=> UDP. ATP + UMP <=> ADP + UDP (R00158, EC 2.7.4.22). Catalysed by uridylate kinase: pyrH (V470_05740).
2. UDP <=> UTP. ATP + UDP <=> ADP + UTP (R00156, EC 2.7.4.6). Catalysed by nucleoside-diphosphate kinase: V470_08660.
3. UTP <=> CTP. ATP + UTP + Ammonia <=> ADP + Orthophosphate + CTP (R00571, EC 6.3.4.2). Catalysed by CTP synthase: V470_01825. Alternatively: ATP + UTP + L-Glutamine + H2O <=> ADP + Orthophosphate + CTP + L-Glutamate (R00573, EC 6.3.4.2). Catalysed by CTP synthase: V470_01825.
4. CTP <=> CDP. ATP + CDP <=> ADP + CTP (R00570, EC 2.7.4.6). Catalysed by nucleoside-diphosphate kinase: V470_08660.

Pentose phosphate pathway, oxidative phase, glucose-6P => ribulose-5P (module M00006, complete in this genome)
1. beta-D-Glucose 6-phosphate <=> D-Glucono-1,5-lactone 6-phosphate. beta-D-Glucose 6-phosphate + NADP+ <=> D-Glucono-1,5-lactone 6-phosphate + NADPH + H+ (R02736, EC 1.1.1.363, 1.1.1.49). Catalysed by glucose-6-phosphate 1-dehydrogenase: V470_04185. Alternatively: beta-D-Glucose 6-phosphate + NAD+ <=> D-Glucono-1,5-lactone 6-phosphate + NADH + H+ (R10907, EC 1.1.1.363). Catalysed by glucose-6-phosphate 1-dehydrogenase: V470_04185.
2. D-Glucono-1,5-lactone 6-phosphate <=> 6-Phospho-D-gluconate. D-Glucono-1,5-lactone 6-phosphate + H2O <=> 6-Phospho-D-gluconate (R02035, EC 3.1.1.31). Catalysed by 6-phosphogluconolactonase: V470_05225.
3. 6-Phospho-D-gluconate <=> D-Ribulose 5-phosphate. 6-Phospho-D-gluconate + NADP+ <=> D-Ribulose 5-phosphate + CO2 + NADPH + H+ (R01528, EC 1.1.1.44). Catalysed by 6-phosphogluconate dehydrogenase: V470_08010. Alternatively: 6-Phospho-D-gluconate + NAD+ <=> D-Ribulose 5-phosphate + CO2 + NADH + H+ (R10221, EC 1.1.1.343). Catalysed by 6-phosphogluconate dehydrogenase: V470_08010.

Adenine ribonucleotide biosynthesis, IMP => ADP,ATP (module M00049, complete in this genome)
1. IMP <=> N6-(1,2-Dicarboxyethyl)-AMP. GTP + IMP + L-Aspartate <=> GDP + Orthophosphate + N6-(1,2-Dicarboxyethyl)-AMP (R01135, EC 6.3.4.4). Catalysed by adenylosuccinate synthase: V470_00120.
2. N6-(1,2-Dicarboxyethyl)-AMP <=> AMP. N6-(1,2-Dicarboxyethyl)-AMP <=> Fumarate + AMP (R01083, EC 4.3.2.2). Catalysed by adenylosuccinate lyase: V470_00290.
3. AMP <=> ADP. ATP + AMP <=> 2 ADP (R00127, EC 2.7.4.3). Catalysed by adenylate kinase: V470_08860.
4. ADP <=> ATP. ATP + NDP <=> ADP + Nucleoside triphosphate (R00331, EC 2.7.4.6). Catalysed by nucleoside-diphosphate kinase: V470_08660.

C1-unit interconversion, prokaryotes (module M00140, complete in this genome)
1. Tetrahydrofolate <=> 5,10-Methylenetetrahydrofolate. 5,10-Methylenetetrahydrofolate + Glycine + H2O <=> Tetrahydrofolate + L-Serine (R00945, EC 2.1.2.1). Catalysed by glycine hydroxymethyltransferase: glyA (V470_04875).
2. 5,10-Methylenetetrahydrofolate <=> 5,10-Methenyltetrahydrofolate. 5,10-Methylenetetrahydrofolate + NADP+ <=> 5,10-Methenyltetrahydrofolate + NADPH (R01220, EC 1.5.1.5). Catalysed by methylenetetrahydrofolate dehydrogenase (NADP+) / methenyltetrahydrofolate cyclohydrolase: V470_06550.
3. 5,10-Methenyltetrahydrofolate <=> 10-Formyltetrahydrofolate. 5,10-Methenyltetrahydrofolate + H2O <=> 10-Formyltetrahydrofolate + H+ (R01655, EC 3.5.4.9). Catalysed by methylenetetrahydrofolate dehydrogenase (NADP+) / methenyltetrahydrofolate cyclohydrolase: V470_06550.
4. 10-Formyltetrahydrofolate <=> Tetrahydrofolate. Tetrahydrofolate + Formate + ATP <=> ADP + Orthophosphate + 10-Formyltetrahydrofolate (R00943, EC 6.3.4.3). Catalysed by formate--tetrahydrofolate ligase: V470_04285.

Coenzyme A biosynthesis, pantothenate => CoA (module M00120, complete in this genome)
1. Pantothenate <=> D-4'-Phosphopantothenate. ATP + Pantothenate <=> ADP + D-4'-Phosphopantothenate (R03018, EC 2.7.1.33). Catalysed by type I pantothenate kinase: V470_03715.
2. D-4'-Phosphopantothenate <=> (R)-4'-Phosphopantothenoyl-L-cysteine. CTP + D-4'-Phosphopantothenate + L-Cysteine <=> CMP + Diphosphate + (R)-4'-Phosphopantothenoyl-L-cysteine (R04231, EC 6.3.2.5). Catalysed by phosphopantothenate---cysteine ligase (CTP): V470_04280.
3. (R)-4'-Phosphopantothenoyl-L-cysteine <=> Pantetheine 4'-phosphate. (R)-4'-Phosphopantothenoyl-L-cysteine <=> Pantetheine 4'-phosphate + CO2 (R03269, EC 4.1.1.36). Catalysed by phosphopantothenoylcysteine decarboxylase: V470_04275.
4. Pantetheine 4'-phosphate <=> Dephospho-CoA. ATP + Pantetheine 4'-phosphate <=> Diphosphate + Dephospho-CoA (R03035, EC 2.7.7.3). Catalysed by pantetheine-phosphate adenylyltransferase: V470_01210.
5. Dephospho-CoA <=> CoA. ATP + Dephospho-CoA <=> ADP + CoA (R00130, EC 2.7.1.24). Catalysed by dephospho-CoA kinase: V470_05510.

Galactose degradation, Leloir pathway, galactose => alpha-D-glucose-1P (module M00632, complete in this genome)
1. D-Galactose <=> alpha-D-Galactose (R10619, EC 5.1.3.3). Catalysed by aldose 1-epimerase: V470_00340.
2. alpha-D-Galactose <=> alpha-D-Galactose 1-phosphate. ATP + alpha-D-Galactose <=> ADP + alpha-D-Galactose 1-phosphate (R01092, EC 2.7.1.6). Catalysed by galactokinase: V470_02025.
3. alpha-D-Galactose 1-phosphate + UDP-glucose <=> UDP-alpha-D-galactose + D-Glucose 1-phosphate. UDP-glucose + alpha-D-Galactose 1-phosphate <=> D-Glucose 1-phosphate + UDP-alpha-D-galactose (R00955, EC 2.7.7.12). Catalysed by UDPglucose--hexose-1-phosphate uridylyltransferase: V470_02030.
4. UDP-alpha-D-galactose <=> UDP-glucose. UDP-glucose <=> UDP-alpha-D-galactose (R00291, EC 5.1.3.2). Catalysed by UDP-glucose 4-epimerase: V470_02745.

Leucine biosynthesis, 2-oxoisovalerate => 2-oxoisocaproate (module M00432, complete in this genome)
1. 3-Methyl-2-oxobutanoic acid + Acetyl-CoA <=> alpha-Isopropylmalate. alpha-Isopropylmalate + CoA <=> Acetyl-CoA + 3-Methyl-2-oxobutanoic acid + H2O (R01213, EC 2.3.3.13). Catalysed by 2-isopropylmalate synthase: V470_04005.
2. alpha-Isopropylmalate => (2R,3S)-3-Isopropylmalate. alpha-Isopropylmalate <=> 2-Isopropylmaleate + H2O (R03968, EC 4.2.1.33). Catalysed by 3-isopropylmalate/(R)-2-methylmalate dehydratase large subunit: V470_04020; 3-isopropylmalate/(R)-2-methylmalate dehydratase small subunit: V470_04025. Then: (2R,3S)-3-Isopropylmalate <=> 2-Isopropylmaleate + H2O (R04001, EC 4.2.1.33). Catalysed by 3-isopropylmalate/(R)-2-methylmalate dehydratase large subunit: V470_04020; 3-isopropylmalate/(R)-2-methylmalate dehydratase small subunit: V470_04025.
3. (2R,3S)-3-Isopropylmalate <=> 4-Methyl-2-oxopentanoate. (2R,3S)-3-Isopropylmalate + NAD+ <=> (2S)-2-Isopropyl-3-oxosuccinate + NADH + H+ (R04426, EC 1.1.1.85). Catalysed by 3-isopropylmalate dehydrogenase: V470_04010. Then: 4-Methyl-2-oxopentanoate + CO2 <=> (2S)-2-Isopropyl-3-oxosuccinate (R01652). Non-enzymatic.
